A KEGG organism pathway
Organism: Streptomyces sp. VN1 (Prokaryotes > Bacteria > Actinomycetota > Streptomyces)
Derived from the reference map by orthology, which does not show that the pathway is active here.
Only part of this genome's gene assignments is listed here.

[Reactions]
* 3-Hydroxy-3-(4-methylpent-3-en-1-yl)glutaryl-CoA => 7-Methyl-3-oxo-6-octenoyl-CoA. 3-Hydroxy-3-(4-methylpent-3-en-1-yl)glutaryl-CoA <=> 7-Methyl-3-oxo-6-octenoyl-CoA + Acetate (R08090, EC 4.1.3.4). Catalysed by hydroxymethylglutaryl-CoA lyase: EZV63_24175.
* 7-Methyl-3-oxo-6-octenoyl-CoA => 5-Methylhex-4-enoyl-CoA. 7-Methyl-3-oxo-6-octenoyl-CoA + CoA <=> 5-Methylhex-4-enoyl-CoA + Acetyl-CoA (R08091, EC 2.3.1.16). Catalysed by acetyl-CoA acyltransferase: EZV63_28370.
* (2E)-5-Methylhexa-2,4-dienoyl-CoA => 3-Hydroxy-5-methylhex-4-enoyl-CoA. (2E)-5-Methylhexa-2,4-dienoyl-CoA + H2O <=> 3-Hydroxy-5-methylhex-4-enoyl-CoA (R08093, EC 4.2.1.17). Catalysed by enoyl-CoA hydratase: EZV63_25455.
* 5-Methyl-3-oxo-4-hexenoyl-CoA => 3-Methylcrotonyl-CoA. 5-Methyl-3-oxo-4-hexenoyl-CoA + CoA <=> 3-Methylcrotonyl-CoA + Acetyl-CoA (R08095, EC 2.3.1.16). Catalysed by acetyl-CoA acyltransferase: EZV63_28370.
* cis-2-Methyl-5-isopropylhexa-2,5-dienoyl-CoA => 3-Hydroxy-2,6-dimethyl-5-methylene-heptanoyl-CoA. cis-2-Methyl-5-isopropylhexa-2,5-dienoyl-CoA + H2O <=> 3-Hydroxy-2,6-dimethyl-5-methylene-heptanoyl-CoA (R06411, EC 4.2.1.17). Catalysed by enoyl-CoA hydratase: EZV63_25455.
* trans-2-Methyl-5-isopropylhexa-2,5-dienoyl-CoA => 3-Hydroxy-2,6-dimethyl-5-methylene-heptanoyl-CoA. trans-2-Methyl-5-isopropylhexa-2,5-dienoyl-CoA + H2O <=> 3-Hydroxy-2,6-dimethyl-5-methylene-heptanoyl-CoA (R06412, EC 4.2.1.17). Catalysed by enoyl-CoA hydratase: EZV63_25455.

Name of this pathway: Pinene, camphor and geraniol degradation - Streptomyces sp. VN1
KEGG pathway strv00907
Class: Metabolism > Metabolism of terpenoids and polyketides
